One subsystem of B_longum_NCC2705 (cumbof/muODE), a genome-scale metabolic model of an organism or community that the file does not name: 12 reactions and 4 genes.

reaction | equation | compartment | EC | gene rule | PMID
2-phospho-D-glycerate hydro-lyase (phosphoenolpyruvate-forming) | 2-Phospho-D-glycerate ⇌ H2O + Phosphoenolpyruvate | cytosol | 4.2.1.11 | NC_004307_2_716 | -
ATP:pyruvate 2-O-phosphotransferase | H+ + ADP + Phosphoenolpyruvate → Pyruvate + ATP | cytosol | 2.7.1.40 | NC_004307_2_681 | -
GTP:pyruvate 2-O-phosphotransferase | H+ + Phosphoenolpyruvate + GDP → Pyruvate + GTP | cytosol | 2.7.1.40 | NC_004307_2_681 | -
CTP:pyruvate 2-O-phosphotransferase | H+ + Phosphoenolpyruvate + CDP → Pyruvate + CTP | cytosol | 2.7.1.40 | NC_004307_2_681 | -
UTP:pyruvate 2-O-phosphotransferase | H+ + UDP + Phosphoenolpyruvate → Pyruvate + UTP | cytosol | 2.7.1.40 | NC_004307_2_681 | -
ITP:pyruvate 2-O-phosphotransferase | H+ + Phosphoenolpyruvate + IDP → Pyruvate + ITP | cytosol | 2.7.1.40 | NC_004307_2_681 | -
dATP:pyruvate 2-O-phosphotransferase | H+ + Phosphoenolpyruvate + dADP → Pyruvate + dATP | cytosol | 2.7.1.40 | NC_004307_2_681 | -
dGTP:pyruvate 2-O-phosphotransferase | H+ + Phosphoenolpyruvate + dGDP → Pyruvate + dGTP | cytosol | 2.7.1.40 | NC_004307_2_681 | -
NTP:pyruvate O2-phosphotransferase | H+ + Phosphoenolpyruvate + NDP → Pyruvate + NTP | cytosol | 2.7.1.40 | NC_004307_2_681 | -
2-Phospho-D-glycerate 2,3-phosphomutase | 2-Phospho-D-glycerate ⇌ 3-Phosphoglycerate | cytosol | 5.4.2.11 | NC_004307_2_1675 | -
D-gluconate hydro-lyase (2-dehydro-3-deoxy-D-gluconate-forming) | GLCN → H2O + 2-keto-3-deoxygluconate | cytosol | 4.2.1.140, 4.2.1.39 | NC_004307_2_1805 | -
3-Phospho-D-erythronate hydro-lyase | 3-Phospho-D-erythronate ⇌ H2O + Phosphoenol-4-deoxy-3-tetrulosonate | cytosol | 4.2.1.11 | NC_004307_2_716 | -

Genes: NC_004307_2_681, NC_004307_2_716, NC_004307_2_1675, NC_004307_2_1805

Subsystem: Entner-Doudoroff pathway III (semi-phosphorylative)